Methylobacillus_flagellatus_KT_SEED_model (yw595/SEED): Purine conversions
Organism: Methylobacillus flagellatus KT
13 reactions and 12 genes.

- H2O + dGTP <=> H+ + Deoxyguanosine + Triphosphate in the cytosol. dGTP triphosphohydrolase (EC 3.1.5.1), encoded by (peg.182) or (peg.2483).
- ATP + Deoxyguanosine <=> ADP + dGMP in the cytosol. ATP:deoxyguanosine 5'-phosphotransferase (EC 2.7.1.113), encoded by peg.594.
- PRPP + HYXN => PPi + IMP in the cytosol. IMP:pyrophosphate phosphoribosyltransferase (EC 2.4.2.8), encoded by peg.1304.
- GTP + L-Aspartate + IMP => Phosphate + GDP + 2 H+ + Adenylosuccinate in the cytosol. IMP:L-aspartate ligase (GDP-forming) (EC 6.3.4.4), encoded by peg.1607.
- Adenylosuccinate <=> AMP + Fumarate in the cytosol. N6-(1,2-Dicarboxyethyl)AMP AMP-lyase (EC 4.3.2.2), encoded by peg.1844.
- H2O + NAD + IMP <=> NADH + H+ + XMP in the cytosol. IMP:NAD+ oxidoreductase (EC 1.1.1.205), encoded by (peg.1168) or (peg.2386).
- H2O + ATP + L-Glutamine + XMP => PPi + AMP + L-Glutamate + H+ + GMP in the cytosol. Xanthosine-5'-phosphate:L-glutamine amido-ligase (AMP-forming) (EC 6.3.5.2), encoded by peg.1166.
- ATP + AMP <=> 2 ADP in the cytosol. ATP:AMP phosphotransferase (EC 2.7.4.3), encoded by peg.2177.
- ATP + GDP <=> ADP + GTP in the cytosol. ATP:nucleoside-diphosphate phosphatransferase (EC 2.7.4.6), encoded by peg.1650.
- PRPP + Guanine => PPi + GMP in the cytosol. GMP:pyrophosphate phosphoribosyltransferase (EC 2.4.2.7), encoded by peg.1304.
- PRPP + Adenine => PPi + AMP in the cytosol. AMP:pyrophosphate phosphoribosyltransferase (EC 2.4.2.8), encoded by peg.2410.
- ATP + Deoxyadenosine <=> ADP + dAMP in the cytosol. ATP:deoxyadenosine 5'-phosphotransferase (EC 2.7.1.76), encoded by peg.594.
- ATP + dAMP <=> ADP + dADP in the cytosol. ATP:AMP phosphotransferase (EC 2.7.4.3), encoded by peg.2177.

Genes: peg.1607, peg.594, peg.1166, peg.1844, peg.182, peg.2483, peg.2177, peg.1168, peg.2386, peg.1304, peg.1650, peg.2410